EX_glc__D_e10.0-EX_glu__L_e8.33Context_Model (extrevaro/e-merlin): Purine and Pyrimidine Biosynthesis
Organism: Escherichia coli str. K-12 substr. MG1655
24 reactions and 22 genes.
The model file names no subsystems; reactions are grouped by the subsystem or pathway that their identifiers have in BiGG, VMH, KEGG or MetaCyc, so a group may be only a fragment of its pathway.

1. Phosphoribosylaminoimidazole carboxylase (mutase rxn) (AIRC3), EC 5.4.99.18
   5-amino-1-(5-phospho-D-ribosyl)imidazole-4-carboxylate ⇌ 5-phosphoribosyl-5-carboxyaminoimidazole  (cytosol)
   Genes: purE

2. Aspartate carbamoyltransferase (ASPCT), EC 2.1.3.2
   L-Aspartate + Carbamoyl phosphate → N-Carbamoyl-L-aspartate + H+ + Phosphate  (cytosol)
   Genes: pyrB or (pyrI and pyrB)

3. Dihydroorotase (DHORTS), EC 3.5.2.3
   (S)-Dihydroorotate + H2O ⇌ N-Carbamoyl-L-aspartate + H+  (cytosol)
   Genes: pyrC

4. CTP synthase (glutamine) (CTPS2), EC 6.3.4.2
   ATP C10H12N5O13P3 + L-Glutamine + H2O + UTP C9H11N2O15P3 → ADP C10H12N5O10P2 + CTP C9H12N3O14P3 + L-Glutamate + 2 H+ + Phosphate  (cytosol)
   Genes: pyrG

5. Dihydoorotic acid dehydrogenase (quinone8) (DHORD2)
   (S)-Dihydroorotate + Ubiquinone-8 → Orotate C5H3N2O4 + Ubiquinol-8  (cytosol)
   Genes: pyrD

6. Orotate phosphoribosyltransferase (ORPT), EC 2.4.2.10
   Orotidine 5'-phosphate + Diphosphate ⇌ Orotate C5H3N2O4 + 5-Phospho-alpha-D-ribose 1-diphosphate  (cytosol)
   Genes: pyrE

7. Glutamine phosphoribosyldiphosphate amidotransferase (GLUPRT), EC 2.4.2.14
   L-Glutamine + H2O + 5-Phospho-alpha-D-ribose 1-diphosphate → L-Glutamate + Diphosphate + 5-Phospho-beta-D-ribosylamine  (cytosol)
   Genes: purF

8. Phosphoribosylglycinamide synthase (PRAGSr), EC 6.3.4.13
   ATP C10H12N5O13P3 + Glycine + 5-Phospho-beta-D-ribosylamine ⇌ ADP C10H12N5O10P2 + N1-(5-Phospho-D-ribosyl)glycinamide + H+ + Phosphate  (cytosol)
   Genes: purD

9. Phosphoribosylglycinamide formyltransferase (GARFT), EC 2.1.2.2
   10-Formyltetrahydrofolate + N1-(5-Phospho-D-ribosyl)glycinamide ⇌ N2-Formyl-N1-(5-phospho-D-ribosyl)glycinamide + H+ + 5,6,7,8-Tetrahydrofolate  (cytosol)
   Genes: purN

10. Phosphoribosylformylglycinamidine synthase (PRFGS), EC 6.3.5.3
   ATP C10H12N5O13P3 + N2-Formyl-N1-(5-phospho-D-ribosyl)glycinamide + L-Glutamine + H2O → ADP C10H12N5O10P2 + 2-(Formamido)-N1-(5-phospho-D-ribosyl)acetamidine + L-Glutamate + H+ + Phosphate  (cytosol)
   Genes: purL

11. Phosphoribosylaminoimidazole synthase (PRAIS), EC 6.3.3.1
   ATP C10H12N5O13P3 + 2-(Formamido)-N1-(5-phospho-D-ribosyl)acetamidine → ADP C10H12N5O10P2 + 5-amino-1-(5-phospho-D-ribosyl)imidazole + 2 H+ + Phosphate  (cytosol)
   Genes: purM

12. Phosphoribosylaminoimidazole carboxylase (AIRC2), EC 6.3.4.18
   5-amino-1-(5-phospho-D-ribosyl)imidazole + ATP C10H12N5O13P3 + Bicarbonate → 5-phosphoribosyl-5-carboxyaminoimidazole + ADP C10H12N5O10P2 + H+ + Phosphate  (cytosol)
   Genes: purK

13. Phosphoribosylaminoimidazolecarboxamide formyltransferase (AICART), EC 2.1.2.3
   10-Formyltetrahydrofolate + 5-Amino-1-(5-Phospho-D-ribosyl)imidazole-4-carboxamide ⇌ 5-Formamido-1-(5-phospho-D-ribosyl)imidazole-4-carboxamide + 5,6,7,8-Tetrahydrofolate  (cytosol)
   Genes: purH

14. IMP cyclohydrolase (IMPC), EC 2.1.2.3, 3.5.4.10
   H2O + IMP C10H11N4O8P ⇌ 5-Formamido-1-(5-phospho-D-ribosyl)imidazole-4-carboxamide  (cytosol)
   Genes: purH

15. GAR transformylase-T (GART), EC 2.1.2, 2.1.2.-
   ATP C10H12N5O13P3 + Formate + N1-(5-Phospho-D-ribosyl)glycinamide → ADP C10H12N5O10P2 + N2-Formyl-N1-(5-phospho-D-ribosyl)glycinamide + H+ + Phosphate  (cytosol)
   Genes: purT

16. Dihydroorotic acid (menaquinone-8) (DHORD5)
   (S)-Dihydroorotate + Menaquinone 8 → Menaquinol 8 + Orotate C5H3N2O4  (cytosol)
   Genes: pyrD

17. Orotidine-5'-phosphate decarboxylase (OMPDC), EC 4.1.1.23
   H+ + Orotidine 5'-phosphate → CO2 + UMP C9H11N2O9P  (cytosol)
   Genes: pyrF

18. Phosphoribosylaminoimidazolesuccinocarboxamide synthase (PRASCSi), EC 6.3.2.6
   5-amino-1-(5-phospho-D-ribosyl)imidazole-4-carboxylate + L-Aspartate + ATP C10H12N5O13P3 → (S)-2-[5-Amino-1-(5-phospho-D-ribosyl)imidazole-4-carboxamido]succinate + ADP C10H12N5O10P2 + H+ + Phosphate  (cytosol)
   Genes: purC

19. Adenylosuccinate lyase (ADSL2r), EC 4.3.2.2
   (S)-2-[5-Amino-1-(5-phospho-D-ribosyl)imidazole-4-carboxamido]succinate ⇌ 5-Amino-1-(5-Phospho-D-ribosyl)imidazole-4-carboxamide + Fumarate  (cytosol)
   Genes: purB

20. Adenylsuccinate lyase (ADSL1r), EC 4.3.2.2
   N6-(1,2-Dicarboxyethyl)-AMP ⇌ AMP C10H12N5O7P + Fumarate  (cytosol)
   Genes: purB

21. Adenylosuccinate synthase (ADSS), EC 6.3.4.4
   L-Aspartate + GTP C10H12N5O14P3 + IMP C10H11N4O8P → N6-(1,2-Dicarboxyethyl)-AMP + GDP C10H12N5O11P2 + 2 H+ + Phosphate  (cytosol)
   Genes: purA

22. GMP reductase (GMPR), EC 1.7.1.7
   GMP C10H12N5O8P + 2 H+ + NADPH → IMP C10H11N4O8P + NADP+ + Ammonium  (cytosol)
   Genes: guaC

23. IMP dehydrogenase (IMPD), EC 1.1.1.205
   H2O + IMP C10H11N4O8P + NAD+ → H+ + NADH + Xanthosine 5'-phosphate  (cytosol)
   Genes: guaB

24. GMP synthase (GMPS2), EC 6.3.5.2
   ATP C10H12N5O13P3 + L-Glutamine + H2O + Xanthosine 5'-phosphate → AMP C10H12N5O7P + L-Glutamate + GMP C10H12N5O8P + 2 H+ + Diphosphate  (cytosol)
   Genes: guaA

Genes: purH, purK, purE, purB, purA, pyrB, pyrI, pyrG, pyrD, pyrC, purF, purN, purT, guaC, guaA, guaB, pyrE, pyrF, purD, purM, purC, purL